m9-EX_pyr_e:5.0-EX_ura_e:6.67Context_Model (extrevaro/e-merlin): Murein Recycling
Organism: Escherichia coli str. K-12 substr. MG1655
5 reactions and 5 genes.
The model file names no subsystems; reactions are grouped by the subsystem or pathway that their identifiers have in BiGG, VMH, KEGG or MetaCyc, so a group may be only a fragment of its pathway.

1. N-acetylglucosamine kinase (ACGAMK), EC 2.7.1.59
   N-Acetyl-D-glucosamine + ATP C10H12N5O13P3 -> N-Acetyl-D-glucosamine 6-phosphate + ADP C10H12N5O10P2 + H+  (cytosol)
   Genes: nagK [b1119]

2. N-Acetyl-D-glucosamine(anhydrous)N-Acetylmuramyl-tripeptide amidase (periplasm) (AGM3PApp)
   N-Acetyl-D-glucosamine(anhydrous)N-Acetylmuramyl-tripeptide + H2O -> L-alanine-D-glutamate-meso-2,6-diaminoheptanedioate + N-Acetyl-D-glucosamine(anhydrous)N-Acetylmuramic acid  (periplasm)
   Genes: amiA [b2435] or amiC [b2817] or amiB [b4169]

3. N-Acetyl-D-glucosamine(anhydrous)N-Acetylmuramyl-tetrapeptide amidase (periplasm) (AGM4PApp)
   N-Acetyl-D-glucosamine(anhydrous)N-Acetylmuramyl-tetrapeptide + H2O -> L-alanine-D-glutamate-meso-2,6-diaminoheptanedioate-D-alanine + N-Acetyl-D-glucosamine(anhydrous)N-Acetylmuramic acid  (periplasm)
   Genes: amiA [b2435] or amiC [b2817] or amiB [b4169]

4. 1,6-anhydrous-N-Acetylmuramate kinase (ANHMK)
   1,6-anhydrous-N-Acetylmuramate + ATP C10H12N5O13P3 + H2O -> N-acetylmuramate 6-phosphate + ADP C10H12N5O10P2 + H+  (cytosol)
   Genes: anmK [b1640]

5. Murein L,D-endopeptidase (murein3px3p) (periplasm) (MLDEP1pp)
   H2O + Two disacharide linked murein units, tripeptide crosslinked tripeptide (A2pm->A2pm) (middle of chain) -> Two linked disacharide tripeptide murein units (uncrosslinked, middle of chain)  (periplasm)

Genes: nagK, amiA, amiC, amiB, anmK